Nicotinate and nicotinamide metabolism in an organism or community that the file does not name
Subsystem of AAA027D23_SEED_model (celawson87/reverseEcology), a genome-scale metabolic model of an organism or community that the file does not name. It holds 7 reactions and 8 genes.
The model file names no subsystems; reactions are grouped by the subsystem or pathway that their identifiers have in BiGG, VMH, KEGG or MetaCyc, so a group may be only a fragment of its pathway.

1. ATP:nicotinamide-nucleotide adenylyltransferase, EC 2.7.7.1
   ATP + Nicotinate ribonucleotide ⇌ PPi + Deamido-NAD  (cytosol_0)
   Genes: AAA027D23_CDS_1925 or AAA027D23_CDS_1499

2. Nicotinate D-ribonucleotide phosphohydrolase, EC 3.1.3.5
   H2O + Nicotinate ribonucleotide → Nicotinate D-ribonucleoside + H+ + Phosphate  (cytosol_0)
   Genes: AAA027D23_CDS_2114

3. Nicotinate D-ribonucleoside:orthophosphate ribosyltransferase, EC 2.4.2.1
   Nicotinate D-ribonucleoside + Phosphate ⇌ Ribose 1-phosphate + Niacin  (cytosol_0)
   Genes: AAA027D23_CDS_1846

4. N-Ribosylnicotinamide:orthophosphate ribosyltransferase, EC 2.4.2.1
   Phosphate + N-Ribosylnicotinamide ⇌ Ribose 1-phosphate + Nicotinamide  (cytosol_0)
   Genes: AAA027D23_CDS_1846

5. Nicotinamide ribonucleotide phosphohydrolase, EC 3.1.3.5
   Nicotinamide ribonucleotide + H2O → H+ + Phosphate + N-Ribosylnicotinamide  (cytosol_0)
   Genes: AAA027D23_CDS_2114

6. NADPH:NAD+ oxidoreductase (B-specific), EC 1.6.1.2
   NAD + NADPH ⇌ NADP + NADH  (cytosol_0)
   Genes: (AAA027D23_CDS_2112 or AAA027D23_CDS_2111) or AAA027D23_CDS_2110

7. ATP:NAD+ 2'-phosphotransferase, EC 2.7.1.23
   ATP + NAD ⇌ NADP + ADP  (cytosol_0)
   Genes: AAA027D23_CDS_1199